ROS detoxification in Escherichia coli P0302308 10
Subsystem of AGORA2 Escherichia coli P0302308 10, a genome-scale metabolic model of Escherichia coli P0302308 10, version 2.01. It holds 3 reactions and 6 genes.

- 2 H+ + 2 superoxide → Hydrogen peroxide + O2 in the cytosol. Superoxide Dismutase (EC 1.15.1.1), encoded by ECP030230810_RS04255 or ECP030230810_RS15785 or ECP030230810_RS15830.
- Hydrogen peroxide + Reduced thioredoxin → 2 H2O + Oxidized thioredoxin in the cytosol. hydrogen peroxide reductase (thioredoxin) (EC 1.11.1.7), encoded by ECP030230810_RS04900.
- 2 Hydrogen peroxide → 2 H2O + O2 in the cytosol. Hydrogen-Peroxide:Hydrogen-Peroxide Oxidoreductase Ec:1.11.1.6, encoded by ECP030230810_RS04065 or ECP030230810_RS15420.